One subsystem of LF82 (PaulineGHG/aucomana), a genome-scale metabolic model of an organism or community that the file does not name: 5 reactions and 12 genes.

- α-D-glucopyranose 1-phosphate + H+ + UTP ⇌ UDP-α-D-glucose + diphosphate in the cytosol. UTP--glucose-1-phosphate uridylyltransferase, encoded by (LF82_0800) or (LF82_0793).
- D-glucopyranose + ATP → D-glucopyranose 6-phosphate + ADP + H+ in the cytosol. glucokinase, encoded by (LF82_1444) or (LF82_0480) or (LF82_0842) or (LF82_1449) or (LF82_1441) or (LF82_0477).
- D-glucopyranose 6-phosphate ⇌ β-D-fructofuranose 6-phosphate in the cytosol. glucose-6-phosphate isomerase, encoded by LF82_1629.
- α-D-glucopyranose 1-phosphate ⇌ D-glucopyranose 6-phosphate in the cytosol. Phosphoglucomutase, encoded by (LF82_1632) or (LF82_0843).
- a plant soluble heteroglycan + D-glucopyranose ⇌ a plant soluble heteroglycan + maltose in the cytosol. 4-alpha-glucanotransferase, encoded by LF82_1264.

Subsystem: sucrose biosynthesis II